One subsystem of GCF_012317185.1 (pascalaldo/bigg_models_data), a genome-scale metabolic model of an organism or community that the file does not name: 3 reactions and 3 genes.
The model file names no subsystems; reactions are grouped by the subsystem or pathway that their identifiers have in BiGG, VMH, KEGG or MetaCyc, so a group may be only a fragment of its pathway.

- ATP + (R)-Glycerate => 3-Phospho-D-glycerate + ADP + H+ in the cytosol. Glycerate kinase, encoded by CLOINNGCF_012317185_06110.
- ATP + Glycerol => ADP + Glycerol 3-phosphate + H+ in the cytosol. Glycerol kinase (reversible), encoded by CLOINNGCF_012317185_08980.
- H2O + NAD+ <=> AMP + NMN + 2 H+ in the cytosol. NAD diphosphatase, peroxisomal, encoded by CLOINNGCF_012317185_17605.

Genes: CLOINNGCF_012317185_06110, CLOINNGCF_012317185_08980, CLOINNGCF_012317185_17605

Subsystem: Lipid Metabolism